Gut microbiome atlas model msp_0143: Tryptophan metabolism
Organism: Parabacteroides sp. CAG:409 (metagenomic species pangenome msp_0143)
8 reactions.
The model file names no subsystems; reactions are grouped by the subsystem or pathway that their identifiers have in BiGG, VMH, KEGG or MetaCyc, so a group may be only a fragment of its pathway.

reaction | equation | compartment | EC | gene rule | PMID
N-Formylanthranilate amidohydrolase | H2O + Formylanthranilate <=> Formate + H+ + Anthranilate | cytosol | 3.5.1.9 | - | -
N-Formyl-L-kynurenine amidohydrolase | H2O + N-Formylkynurenine <=> Formate + H+ + L-Kynurenine | cytosol | 3.5.1.9 | - | -
Aryl-formylamine amidohydrolase | H2O + 5-Hydroxy-N-formylkynurenine <=> Formate + H+ + 5-Hydroxykynurenine | cytosol | 3.5.1.9 | - | -
Indole-3-acetaldehyde:NAD+ oxidoreductase | H2O + NAD + Indoleacetaldehyde => NADH + 2 H+ + Indoleacetate | cytosol | 1.2.1.3 | - | -
3-Indoleacetonitrile aminohydrolase | 2 H2O + 3-Indoleacetonitrile <=> NH3 + Indoleacetate | cytosol | 3.5.5.1 | - | -
Indole-3-acetamide amidohydrolase | H2O + Indole-3-acetamide => NH3 + Indoleacetate | cytosol | 3.5.1.4 | - | -
5-Hydroxyindoleacetaldehyde:NAD+ oxidoreductase | H2O + NAD + 5-Hydroxyindoleacetaldehyde => NADH + 2 H+ + 5-Hydroxyindoleacetate | cytosol | 1.2.1.3 | - | -
Hydorogen-peroxide:hydrogen-peroxide oxidoreductase | 4 O2 + 2 3-Hydroxyanthranilate => 2 H2O2 + 2 O2- + Cinnavalininate | cytosol | 1.11.1.6 | - | -